Transport [c, erm] in Saccharomyces cerevisiae S288C
Subsystem of The Consensus Genome-Scale Metabolic Model of Yeast (hongzhonglu/digital_cell_course), a genome-scale metabolic model of Saccharomyces cerevisiae S288C. It holds 72 reactions and 3 genes.

- laurate [cytoplasm] ⇌ laurate [endoplasmic reticulum membrane]. laurate transport, cytoplasm-ER membrane, no gene assigned.
- myristate [cytoplasm] ⇌ myristate [endoplasmic reticulum membrane]. myristate transport, cytoplasm-ER membrane, no gene assigned.
- palmitate [cytoplasm] ⇌ palmitate [endoplasmic reticulum membrane]. palmitate transport, cytoplasm-ER membrane, no gene assigned.
- palmitoleate [cytoplasm] ⇌ palmitoleate [endoplasmic reticulum membrane]. palmitoleate transport, cytoplasm-ER membrane, no gene assigned.
- stearate [cytoplasm] ⇌ stearate [endoplasmic reticulum membrane]. stearate transport, cytoplasm-ER membrane, no gene assigned.
- oleate [cytoplasm] ⇌ oleate [endoplasmic reticulum membrane]. oleate transport, cytoplasm-ER membrane, no gene assigned.
- malonyl-CoA [cytoplasm] ⇌ malonyl-CoA [endoplasmic reticulum membrane]. malonyl-CoA transport, cytoplasm-ER membrane, no gene assigned.
- lauroyl-CoA [cytoplasm] ⇌ lauroyl-CoA [endoplasmic reticulum membrane]. lauroyl-CoA transport, cytoplasm-ER membrane, no gene assigned.
- myristoyl-CoA [cytoplasm] ⇌ myristoyl-CoA [endoplasmic reticulum membrane]. myristoyl-CoA transport, cytoplasm-ER membrane, no gene assigned.
- palmitoyl-CoA [cytoplasm] ⇌ palmitoyl-CoA [endoplasmic reticulum membrane]. palmitoyl-CoA transport, cytoplasm-ER membrane, no gene assigned.
- palmitoleoyl-CoA(4-) [cytoplasm] ⇌ palmitoleoyl-CoA(4-) [endoplasmic reticulum membrane]. palmitoleoyl-CoA transport, cytoplasm-ER membrane, no gene assigned.
- stearoyl-CoA [cytoplasm] ⇌ stearoyl-CoA [endoplasmic reticulum membrane]. stearoyl-CoA transport, cytoplasm-ER membrane, no gene assigned.
- oleoyl-CoA [cytoplasm] ⇌ oleoyl-CoA [endoplasmic reticulum membrane]. oleoyl-CoA transport, cytoplasm-ER membrane, no gene assigned.
- icosanoyl-CoA [cytoplasm] ⇌ icosanoyl-CoA [endoplasmic reticulum membrane]. icosanoyl-CoA transport, cytoplasm-ER membrane, no gene assigned.
- docosanoyl-CoA [cytoplasm] ⇌ docosanoyl-CoA [endoplasmic reticulum membrane]. docosanoyl-CoA transport, cytoplasm-ER membrane, no gene assigned.
- tetracosanoyl-CoA [cytoplasm] ⇌ tetracosanoyl-CoA [endoplasmic reticulum membrane]. tetracosanoyl-CoA transport, cytoplasm-ER membrane, no gene assigned.
- hexacosanoyl-CoA [cytoplasm] ⇌ hexacosanoyl-CoA [endoplasmic reticulum membrane]. hexacosanoyl-CoA transport, cytoplasm-ER membrane, no gene assigned.
- H+ [cytoplasm] ⇌ H+ [endoplasmic reticulum membrane]. H+ transport, cytoplasm-ER membrane, no gene assigned.
- H2O [cytoplasm] ⇌ H2O [endoplasmic reticulum membrane]. H2O transport, cytoplasm-ER membrane, encoded by AQY2 or AQY1.
- CO2 [cytoplasm] ⇌ CO2 [endoplasmic reticulum membrane]. CO2 transport, cytoplasm-ER membrane, no gene assigned.
- CoA [cytoplasm] ⇌ CoA [endoplasmic reticulum membrane]. coenzyme A transport, cytoplasm-ER membrane, no gene assigned.
- NADPH [cytoplasm] ⇌ NADPH [endoplasmic reticulum membrane]. NADPH transport, cytoplasm-ER membrane, no gene assigned.
- NADP(+) [cytoplasm] ⇌ NADP(+) [endoplasmic reticulum membrane]. NADP(+) transport, cytoplasm-ER membrane, no gene assigned.
- oxygen [cytoplasm] ⇌ oxygen [endoplasmic reticulum membrane]. O2 transport, cytoplasm-ER membrane, no gene assigned.
- NADH [cytoplasm] ⇌ NADH [endoplasmic reticulum membrane]. NADH transport, cytoplasm-ER membrane, no gene assigned.
- NAD [cytoplasm] ⇌ NAD [endoplasmic reticulum membrane]. NAD transport, cytoplasm-ER membrane, no gene assigned.
- glycerol 3-phosphate [cytoplasm] ⇌ glycerol 3-phosphate [endoplasmic reticulum membrane]. glycerol 3-phosphate transport, cytoplasm-ER membrane, no gene assigned.
- dihydroxyacetone phosphate [cytoplasm] ⇌ dihydroxyacetone phosphate [endoplasmic reticulum membrane]. dihydroxyacetone phosphate transport, cytoplasm-ER membrane, no gene assigned.
- diphosphate [cytoplasm] ⇌ diphosphate [endoplasmic reticulum membrane]. diphosphate transport, cytoplasm-ER membrane, no gene assigned.
- phosphate [cytoplasm] ⇌ phosphate [endoplasmic reticulum membrane]. phosphate transport, cytoplasm-ER membrane, no gene assigned.
- CTP [cytoplasm] ⇌ CTP [endoplasmic reticulum membrane]. CTP transport, cytoplasm-ER membrane, no gene assigned.
- CDP [cytoplasm] ⇌ CDP [endoplasmic reticulum membrane]. CDP transport, cytoplasm-ER membrane, no gene assigned.
- CMP [cytoplasm] ⇌ CMP [endoplasmic reticulum membrane]. CMP transport, cytoplasm-ER membrane, no gene assigned.
- CDP-ethanolamine [cytoplasm] ⇌ CDP-ethanolamine [endoplasmic reticulum membrane]. CDP-ethanolamine transport, cytoplasm-ER membrane, no gene assigned.
- CDP-choline [cytoplasm] ⇌ CDP-choline [endoplasmic reticulum membrane]. CDP-choline transport, cytoplasm-ER membrane, no gene assigned.
- ATP [cytoplasm] ⇌ ATP [endoplasmic reticulum membrane]. ATP transport, cytoplasm-ER membrane, no gene assigned.
- AMP [cytoplasm] ⇌ AMP [endoplasmic reticulum membrane]. AMP transport, cytoplasm-ER membrane, no gene assigned.
- L-serine [cytoplasm] ⇌ L-serine [endoplasmic reticulum membrane]. L-serine transport, cytoplasm-ER membrane, encoded by GAP1.
- myo-inositol [cytoplasm] ⇌ myo-inositol [endoplasmic reticulum membrane]. myo-inositol transport, cytoplasm-ER membrane, no gene assigned.
- S-adenosyl-L-methionine [cytoplasm] ⇌ S-adenosyl-L-methionine [endoplasmic reticulum membrane]. S-adenosyl-L-methionine transport, cytoplasm-ER membrane, no gene assigned.
- S-adenosyl-L-homocysteine [cytoplasm] ⇌ S-adenosyl-L-homocysteine [endoplasmic reticulum membrane]. S-adenosyl-L-homocysteine transport, cytoplasm-ER membrane, no gene assigned.
- episterol [cytoplasm] ⇌ episterol [endoplasmic reticulum membrane]. episterol transport, cytoplasm-ER membrane, no gene assigned.
- fecosterol [cytoplasm] ⇌ fecosterol [endoplasmic reticulum membrane]. fecosterol transport, cytoplasm-ER membrane, no gene assigned.
- lanosterol [cytoplasm] ⇌ lanosterol [endoplasmic reticulum membrane]. lanosterol transport, cytoplasm-ER membrane, no gene assigned.
- ergosterol [cytoplasm] ⇌ ergosterol [endoplasmic reticulum membrane]. ergosterol transport, cytoplasm-ER membrane, no gene assigned.
- zymosterol [cytoplasm] ⇌ zymosterol [endoplasmic reticulum membrane]. zymosterol transport, cytoplasm-ER membrane, no gene assigned.
- diglyceride (1-16:0, 2-16:1) [cytoplasm] ⇌ diglyceride (1-16:0, 2-16:1) [endoplasmic reticulum membrane]. diglyceride (1-16:0, 2-16:1) transport, cytoplasm-ER membrane, no gene assigned.
- diglyceride (1-16:1, 2-16:1) [cytoplasm] ⇌ diglyceride (1-16:1, 2-16:1) [endoplasmic reticulum membrane]. diglyceride (1-16:1, 2-16:1) transport, cytoplasm-ER membrane, no gene assigned.
- diglyceride (1-18:0, 2-16:1) [cytoplasm] ⇌ diglyceride (1-18:0, 2-16:1) [endoplasmic reticulum membrane]. diglyceride (1-18:0, 2-16:1) transport, cytoplasm-ER membrane, no gene assigned.
- diglyceride (1-18:1, 2-16:1) [cytoplasm] ⇌ diglyceride (1-18:1, 2-16:1) [endoplasmic reticulum membrane]. diglyceride (1-18:1, 2-16:1) transport, cytoplasm-ER membrane, no gene assigned.
- diglyceride (1-16:0, 2-18:1) [cytoplasm] ⇌ diglyceride (1-16:0, 2-18:1) [endoplasmic reticulum membrane]. diglyceride (1-16:0, 2-18:1) transport, cytoplasm-ER membrane, no gene assigned.
- diglyceride (1-16:1, 2-18:1) [cytoplasm] ⇌ diglyceride (1-16:1, 2-18:1) [endoplasmic reticulum membrane]. diglyceride (1-16:1, 2-18:1) transport, cytoplasm-ER membrane, no gene assigned.
- diglyceride (1-18:0, 2-18:1) [cytoplasm] ⇌ diglyceride (1-18:0, 2-18:1) [endoplasmic reticulum membrane]. diglyceride (1-18:0, 2-18:1) transport, cytoplasm-ER membrane, no gene assigned.
- diglyceride (1-18:1, 2-18:1) [cytoplasm] ⇌ diglyceride (1-18:1, 2-18:1) [endoplasmic reticulum membrane]. diglyceride (1-18:1, 2-18:1) transport, cytoplasm-ER membrane, no gene assigned.
- 1-phosphatidyl-1D-myo-inositol (1-16:0, 2-16:1) [cytoplasm] ⇌ 1-phosphatidyl-1D-myo-inositol (1-16:0, 2-16:1) [endoplasmic reticulum membrane]. 1-phosphatidyl-1D-myo-inositol (1-16:0, 2-16:1) transport, cytoplasm-ER membrane, no gene assigned.
- 1-phosphatidyl-1D-myo-inositol (1-16:1, 2-16:1) [cytoplasm] ⇌ 1-phosphatidyl-1D-myo-inositol (1-16:1, 2-16:1) [endoplasmic reticulum membrane]. 1-phosphatidyl-1D-myo-inositol (1-16:1, 2-16:1) transport, cytoplasm-ER membrane, no gene assigned.
- 1-phosphatidyl-1D-myo-inositol (1-18:0, 2-16:1) [cytoplasm] ⇌ 1-phosphatidyl-1D-myo-inositol (1-18:0, 2-16:1) [endoplasmic reticulum membrane]. 1-phosphatidyl-1D-myo-inositol (1-18:0, 2-16:1) transport, cytoplasm-ER membrane, no gene assigned.
- 1-phosphatidyl-1D-myo-inositol (1-18:1, 2-16:1) [cytoplasm] ⇌ 1-phosphatidyl-1D-myo-inositol (1-18:1, 2-16:1) [endoplasmic reticulum membrane]. 1-phosphatidyl-1D-myo-inositol (1-18:1, 2-16:1) transport, cytoplasm-ER membrane, no gene assigned.
- 1-phosphatidyl-1D-myo-inositol (1-16:0, 2-18:1) [cytoplasm] ⇌ 1-phosphatidyl-1D-myo-inositol (1-16:0, 2-18:1) [endoplasmic reticulum membrane]. 1-phosphatidyl-1D-myo-inositol (1-16:0, 2-18:1) transport, cytoplasm-ER membrane, no gene assigned.
- 1-phosphatidyl-1D-myo-inositol (1-16:1, 2-18:1) [cytoplasm] ⇌ 1-phosphatidyl-1D-myo-inositol (1-16:1, 2-18:1) [endoplasmic reticulum membrane]. 1-phosphatidyl-1D-myo-inositol (1-16:1, 2-18:1) transport, cytoplasm-ER membrane, no gene assigned.
- 1-phosphatidyl-1D-myo-inositol (1-18:0, 2-18:1) [cytoplasm] ⇌ 1-phosphatidyl-1D-myo-inositol (1-18:0, 2-18:1) [endoplasmic reticulum membrane]. 1-phosphatidyl-1D-myo-inositol (1-18:0, 2-18:1) transport, cytoplasm-ER membrane, no gene assigned.
- 1-phosphatidyl-1D-myo-inositol (1-18:1, 2-18:1) [cytoplasm] ⇌ 1-phosphatidyl-1D-myo-inositol (1-18:1, 2-18:1) [endoplasmic reticulum membrane]. 1-phosphatidyl-1D-myo-inositol (1-18:1, 2-18:1) transport, cytoplasm-ER membrane, no gene assigned.
- sn-glycero-3-phosphocholine [endoplasmic reticulum membrane] ⇌ sn-glycero-3-phosphocholine [cytoplasm]. sn-glycero-3-phosphocholine transport, ER membrane-cytoplasm, no gene assigned.
- ergosterol ester backbone [endoplasmic reticulum membrane] ⇌ ergosterol ester backbone [cytoplasm]. ergosterol ester transport, ER membrane-cytoplasm, no gene assigned. pseudo-reaction part of the SLIMEr formalism (PR #112); units in mg/gDWh
- phosphatidyl-L-serine backbone [endoplasmic reticulum membrane] ⇌ phosphatidyl-L-serine backbone [cytoplasm]. phosphatidyl-L-serine transport, ER membrane-cytoplasm, no gene assigned. pseudo-reaction part of the SLIMEr formalism (PR #112); units in mg/gDWh
- phosphatidylcholine backbone [endoplasmic reticulum membrane] ⇌ phosphatidylcholine backbone [cytoplasm]. phosphatidylcholine transport, ER membrane-cytoplasm, no gene assigned. pseudo-reaction part of the SLIMEr formalism (PR #112); units in mg/gDWh
- phosphatidylethanolamine backbone [endoplasmic reticulum membrane] ⇌ phosphatidylethanolamine backbone [cytoplasm]. phosphatidylethanolamine transport, ER membrane-cytoplasm, no gene assigned. pseudo-reaction part of the SLIMEr formalism (PR #112); units in mg/gDWh
- triglyceride backbone [endoplasmic reticulum membrane] ⇌ triglyceride backbone [cytoplasm]. triglyceride transport, ER membrane-cytoplasm, no gene assigned. pseudo-reaction part of the SLIMEr formalism (PR #112); units in mg/gDWh
- phosphatidate backbone [endoplasmic reticulum membrane] → phosphatidate backbone [cytoplasm]. phosphatidate transport, no gene assigned. pseudo-reaction part of the SLIMEr formalism (PR #112); units in mg/gDWh
- diglyceride backbone [endoplasmic reticulum membrane] → diglyceride backbone [cytoplasm]. diglyceride transport, no gene assigned. pseudo-reaction part of the SLIMEr formalism (PR #112); units in mg/gDWh
- sn-2-acyl-1-lysophosphatidylinositol backbone [endoplasmic reticulum membrane] → sn-2-acyl-1-lysophosphatidylinositol backbone [cytoplasm]. sn-2-acyl-1-lysophosphatidylinositol transport, no gene assigned. pseudo-reaction part of the SLIMEr formalism (PR #112); units in mg/gDWh
- ATP [cytoplasm] + ADP [endoplasmic reticulum membrane] ⇌ ADP [cytoplasm] + ATP [endoplasmic reticulum membrane]. ATP transport (EC 2.7.4.6), no gene assigned. added after Gapfilling (PR #185); rhea:34999; unknown transporter

Genes: AQY2, AQY1, GAP1